Glyoxylate and dicarboxylate metabolism in Aminobacterium colombiense (strain DSM 12261 / ALA-1)
Subsystem of Path2Models BMID000000140727, a genome-scale metabolic model of Aminobacterium colombiense (strain DSM 12261 / ALA-1). It holds 22 reactions and 33 genes.
The model assigns no subsystems; reactions are grouped by the KEGG pathway of their KEGG reaction, so a group may be only a fragment of its pathway. Arrows are two-way because the pipeline did not curate directions.

reaction | equation | compartment | EC | gene rule | PMID
MNXR341_i: Acetyl-CoA:acetyl-CoA C-acetyltransferase | CoA + acetoacetyl-CoA(4-) ⇌ 2 acetyl-CoA(4-) | intracellular | 2.3.1.16, 2.3.1.9 | AMICO_RS06160 [Amico_1210] | -
MNXR1298_i: acetyl-CoA:oxaloacetate C-acetyltransferase (thioester-hydrolysing) | H2O + acetyl-CoA(4-) + oxaloacetate ⇌ H(+) + CoA + citrate | intracellular | 2.3.3.1, 2.3.3.3, 4.1.3.7 | AMICO_RS02255 [Amico_0445] or AMICO_RS02260 [Amico_0446] or citF [Amico_0447] | -
MNXR443_i: citrate hydro-lyase (cis-aconitate-forming) | H2O + cis-aconitate(3-) ⇌ citrate | intracellular | 4.2.1.3, 4.2.1.4 | MetaCyc_GHQ0_1763_MONOMER | -
MNXR7109_i: (3S)-3-carboxy-3-hydroxypropanoyl-CoA glyoxylate-lyase (acetyl-CoA-forming) | acetyl-CoA(4-) + glyoxylate ⇌ (S)-malyl-CoA | intracellular | 4.1.3.24 | MetaCyc_GHQ0_463_MONOMER | -
MNXR9750_i: (S)-Malate:CoA ligase (ADP-forming) | CoA + ATP + (S)-malate ⇌ (S)-malyl-CoA + ADP + phosphate | intracellular | 6.2.1.9 | MetaCyc_GHQ0_534_MONOMER | -
MNXR32767_i: L-Glutamate:ammonia ligase (ADP-forming) | H(+) + L-glutamine zwitterion + ADP + phosphate ⇌ NH4(+) + ATP + L-glutamate | intracellular | 6.3.1.2 | AMICO_RS07215 [Amico_1415] or MetaCyc_GHQ0_1469_MONOMER | -
MNXR35431_i: L-glutamate:ferredoxin oxidoreductase (transaminating) | 2 H(+) + 2 reduced ferredoxin + 2-oxoglutarate + L-glutamine zwitterion ⇌ 2 oxidized ferredoxin + 2 L-glutamate | intracellular | 1.4.7.1 | MetaCyc_GHQ0_964_MONOMER or MetaCyc_GHQ0_1423_MONOMER | -
MNXR2758_i: glycine synthase | glycine + (6S)-5,6,7,8-tetrahydrofolate + NAD(+) ⇌ NADH(2-) + CO(2) + NH4(+) + (6R)-5,10-methylenetetrahydrofolate | intracellular | 1.4.4.2, 1.8.1.4, 2.1.2.10 | gcvH [Amico_1580] or gcvT [Amico_1579] or MetaCyc_GHQ0_1638_MONOMER | -
MNXR2200_i: Formate:NAD+ oxidoreductase | formate + NAD(+) ⇌ NADH(2-) + CO(2) | intracellular | 1.2.1.2 | AMICO_RS07940 [Amico_1555] or MetaCyc_GHQ0_218_MONOMER | -
MNXR59452_i: Formate:ferricytochrome-b1 oxidoreductase | H(+) + CO(2) + ferrocytochrome b1 ⇌ formate + ferricytochrome b1 | intracellular | 1.2.2.1 | MetaCyc_GHQ0_218_MONOMER | -
MNXR2317_i: 10-Formyltetrahydrofolate amidohydrolase | H2O + 10-formyltetrahydrofolate(2-) ⇌ H(+) + formate + (6S)-5,6,7,8-tetrahydrofolate | intracellular | 3.5.1.10 | - | -
MNXR2619_i: 5,10-Methylenetetrahydrofolate:glycine hydroxymethyltransferase | (6R)-5,10-methylenetetrahydrofolate + H2O + glycine ⇌ L-serine + (6S)-5,6,7,8-tetrahydrofolate | intracellular | 2.1.2.1 | AMICO_RS00955 [Amico_0197] or AMICO_RS09085 [Amico_1785] or AMICO_RS09655 [Amico_1900] or gcvT [Amico_1579] or MetaCyc_GHQ0_1824_MONOMER or MetaCyc_GHQ0_197_MONOMER or MetaCyc_GHQ0_1844_MONOMER or MetaCyc_GHQ0_1959_MONOMER | -
MNXR5465_i: L-Serine:glyoxylate aminotransferase | L-serine + glyoxylate ⇌ glycine + 3-hydroxypyruvate | intracellular | 2.6.1.45 | AMICO_RS00955 [Amico_0197] or AMICO_RS09085 [Amico_1785] or AMICO_RS09655 [Amico_1900] or MetaCyc_GHQ0_1896_MONOMER | -
MNXR2769_i: D-Glycerate:NAD+ 2-oxidoreductase | H(+) + NADH(2-) + 3-hydroxypyruvate ⇌ D-glycerate + NAD(+) | intracellular | 1.1.1.26, 1.1.1.29, 1.1.1.79, 1.1.1.81 | AMICO_RS06315 [Amico_1239] | -
MNXR3016_i: D-Glycerate:NADP+ 2-oxidoreductase | H(+) + 3-hydroxypyruvate + NADPH ⇌ D-glycerate + NADP(+) | intracellular | 1.1.1.79, 1.1.1.81, 1.1.1.92 | AMICO_RS06315 [Amico_1239] or MetaCyc_GHQ0_1289_MONOMER | -
MNXR3464_i: (S)-malate:NAD+ oxidoreductase | H(+) + NADH(2-) + oxaloacetate ⇌ NAD(+) + (S)-malate | intracellular | 1.1.1.299, 1.1.1.37, 1.1.1.38 | - | -
MNXR3604_i: (R)-Methylmalonyl-CoA CoA-carbonylmutase | succinyl-CoA(5-) ⇌ (R)-methylmalonyl-CoA(5-) | intracellular | 5.4.99.2 | AMICO_RS04530 [Amico_0888] or AMICO_RS04535 [Amico_0889] | -
MNXR3601_i: Methylmalonyl-CoA epimerase | (R)-methylmalonyl-CoA(5-) ⇌ (S)-methylmalonyl-CoA(5-) | intracellular | 5.1.99.1 | mce [Amico_0266] | -
MNXR1487_i: 4-hydroxy-2-oxoglutarate glyoxylate-lyase (pyruvate-forming) | pyruvate + glyoxylate ⇌ 4-hydroxy-2-oxoglutarate(2-) | intracellular | 4.1.1.3, 4.1.2.14, 4.1.3.16 | AMICO_RS08490 [Amico_1665] or eda [Amico_1672] | -
MNXR4981_i: (R,R)-tartrate hydro-lyase (oxaloacetate-forming) | H2O + oxaloacetate ⇌ L-tartrate | intracellular | 4.2.1.32, 4.2.1.81 | AMICO_RS00645 [Amico_0135] | -
MNXR4193_i: 2-Phosphoglycolate phosphohydrolase | H2O + 2-phosphonatoglycolate(3-) ⇌ glycolate + phosphate | intracellular | 3.1.3.18 | AMICO_RS08370 [Amico_1641] | -
MNXR61288_i: (2S)-ethylmalonyl-CoA epimerase | (2S)-ethylmalonyl-CoA ⇌ (S)-ethylmalonyl-CoA | intracellular | 5.1.99.1 | mce [Amico_0266] | -